# Metabolic pathways - Cronobacter sakazakii ATCC BAA-894 (part 7 of 9)
KEGG pathway esa01100
Organism: Cronobacter sakazakii ATCC BAA-894 (Prokaryotes > Bacteria > Enterobacteria > Cronobacter)
Derived from the reference map by orthology, which does not show that the pathway is active here.

Further reactions
* (9Z,12Z,15Z)-Octadecatrienoic acid <=> Phosphatidylcholine. Phosphatidylcholine + H2O <=> 1-Acyl-sn-glycero-3-phosphocholine + (9Z,12Z,15Z)-Octadecatrienoic acid (R07859, EC 3.1.1.4). Catalysed by phospholipase A1/A2: ESA_03739.
* (9Z,12Z,15Z)-Octadecatrienoic acid <=> Phosphatidylcholine. Phosphatidylcholine + H2O <=> 2-Acyl-sn-glycero-3-phosphocholine + (9Z,12Z,15Z)-Octadecatrienoic acid (R07860, EC 3.1.1.32). Catalysed by phospholipase A1/A2: ESA_03739.
* D-Phenylalanine <=> Phenylpyruvate. D-Phenylalanine + H2O + Quinone <=> Phenylpyruvate + Ammonia + Hydroquinone (R01374, EC 1.4.5.1). Catalysed by D-amino-acid dehydrogenase: ESA_01469.
* L-Phenylalanine <=> N-Acetyl-L-phenylalanine. Acetyl-CoA + L-Phenylalanine <=> CoA + N-Acetyl-L-phenylalanine (R00693, EC 2.3.1.53). Catalysed by L-phenylalanine/L-methionine N-acetyltransferase: ESA_04297.
* L-Phenylalanine <=> 2-Phenylacetamide. L-Phenylalanine + Oxygen <=> 2-Phenylacetamide + CO2 (R00698, EC 1.11.1.21). Catalysed by catalase-peroxidase: ESA_00379.
* Mandelonitrile <=> Prunasin. Prunasin + H2O <=> Mandelonitrile + D-Glucose (R02558, EC 3.2.1.21). Catalysed by beta-glucosidase: ESA_01107.
* Prunasin <=> Amygdalin. Prunasin + D-Glucose <=> Amygdalin + H2O (R02985, EC 3.2.1.21). Catalysed by beta-glucosidase: ESA_01107.
* Quercetin <=> Isoquercitrin. Isoquercitrin + H2O <=> Quercetin + beta-D-Glucose (R13065, EC 3.2.1.21). Catalysed by beta-glucosidase: ESA_01107.
* 4-Coumaryl alcohol <=> p-Hydroxyphenyl lignin (R04007, EC 1.11.1.21). Catalysed by catalase-peroxidase: ESA_00379.
* Coniferyl alcohol <=> Guaiacyl lignin (R02596, EC 1.11.1.21). Catalysed by catalase-peroxidase: ESA_00379.
* Sinapyl alcohol <=> Syringyl lignin (R03919, EC 1.11.1.21). Catalysed by catalase-peroxidase: ESA_00379.
* Itaconate <=> Itaconyl-CoA. ATP + Itaconate + CoA <=> ADP + Orthophosphate + Itaconyl-CoA (R02404, EC 6.2.1.5). Catalysed by succinyl-CoA synthetase alpha subunit: ESA_02619; succinyl-CoA synthetase beta subunit: ESA_02620.
* Glycerone phosphate <=> Methylglyoxal. Glycerone phosphate <=> Methylglyoxal + Orthophosphate (R01016, EC 4.2.3.3). Catalysed by methylglyoxal synthase: ESA_02385.
* D-Ribulose 5-phosphate <=> D-Ribulose. ATP + D-Ribulose <=> ADP + D-Ribulose 5-phosphate (R01526, EC 2.7.1.16). Catalysed by L-ribulokinase: ESA_03276.
* GTP <=> GMP. GTP + H2O <=> GMP + Diphosphate (R00426, EC 3.6.1.9). Catalysed by nucleoside triphosphate diphosphatase: ESA_00520.
* GTP <=> Guanosine 3'-diphosphate 5'-triphosphate. ATP + GTP <=> AMP + Guanosine 3'-diphosphate 5'-triphosphate (R00429, EC 2.7.6.5). Catalysed by GTP pyrophosphokinase: ESA_00519; GTP diphosphokinase / guanosine-3',5'-bis(diphosphate) 3'-diphosphatase: ESA_04076.
* Guanosine 3'-diphosphate 5'-triphosphate <=> Guanosine 3',5'-bis(diphosphate). Guanosine 3'-diphosphate 5'-triphosphate + H2O <=> Guanosine 3',5'-bis(diphosphate) + Orthophosphate (R03409, EC 3.6.1.11, 3.6.1.40). Catalysed by exopolyphosphatase / guanosine-5'-triphosphate,3'-diphosphate pyrophosphatase: ESA_00759, ESA_03778.
* Guanosine 3',5'-bis(diphosphate) <=> GDP. Guanosine 3',5'-bis(diphosphate) + H2O <=> GDP + Diphosphate (R00336, EC 3.1.7.2). Catalysed by GTP diphosphokinase / guanosine-3',5'-bis(diphosphate) 3'-diphosphatase: ESA_04076.
* GDP <=> GTP. GTP + Pyruvate <=> GDP + Phosphoenolpyruvate (R00430, EC 2.7.1.40). Catalysed by pyruvate kinase: ESA_01387, ESA_02086.
* GTP <=> 3',5'-Cyclic GMP. GTP <=> 3',5'-Cyclic GMP + Diphosphate (R00434, EC 4.6.1.1). Catalysed by adenylate cyclase, class 1: ESA_03752.
* GMP <=> Guanosine. ATP + Guanosine <=> ADP + GMP (R01228, EC 2.7.1.73). Catalysed by inosine kinase: ESA_02787.
* Guanine <=> GMP. GMP + Diphosphate <=> Guanine + 5-Phospho-alpha-D-ribose 1-diphosphate (R01229, EC 2.4.2.22, 2.4.2.8). Catalysed by hypoxanthine phosphoribosyltransferase: ESA_03207; xanthine phosphoribosyltransferase: ESA_03115.
* Xanthine <=> Xanthosine 5'-phosphate. Xanthosine 5'-phosphate + Diphosphate <=> Xanthine + 5-Phospho-alpha-D-ribose 1-diphosphate (R02142, EC 2.4.2.22, 2.4.2.8). Catalysed by hypoxanthine phosphoribosyltransferase: ESA_03207; xanthine phosphoribosyltransferase: ESA_03115.
* Xanthosine 5'-phosphate <=> Xanthosine. Xanthosine 5'-phosphate + H2O <=> Xanthosine + Orthophosphate (R02719, EC 3.1.3.5). Catalysed by 5'-nucleotidase: ESA_02664; 5'/3'-nucleotidase: ESA_00547; 5'-nucleotidase / UDP-sugar diphosphatase: ESA_02784.
* Xanthosine <=> Xanthine. Xanthosine + Orthophosphate <=> Xanthine + alpha-D-Ribose 1-phosphate (R02297, EC 2.4.2.1). Catalysed by purine-nucleoside phosphorylase: ESA_03367; purine/pyrimidine-nucleoside phosphorylase: ESA_02910.
* dGTP <=> dGMP. dGTP + H2O <=> dGMP + Diphosphate (R01855, EC 3.6.1.-). Catalysed by XTP/dITP diphosphohydrolase: ESA_00386.
* dGTP <=> Deoxyguanosine. dGTP + H2O <=> Deoxyguanosine + Triphosphate (R01856, EC 3.1.5.1). Catalysed by dGTPase: ESA_03180.
* Deoxyguanosine <=> dGMP. dGMP + H2O <=> Deoxyguanosine + Orthophosphate (R01968, EC 3.1.3.5, 3.1.3.89). Catalysed by 5'-nucleotidase: ESA_02664; 5'/3'-nucleotidase: ESA_00547; 5'-deoxynucleotidase: ESA_00928; 5'-nucleotidase / UDP-sugar diphosphatase: ESA_02784.
* Deoxyguanosine <=> Guanine. Deoxyguanosine + Orthophosphate <=> Guanine + 2-Deoxy-D-ribose 1-phosphate (R01969, EC 2.4.2.1). Catalysed by purine-nucleoside phosphorylase: ESA_03367.
* GTP <=> dGTP. GTP + Formate <=> dGTP + CO2 + H2O (R11633, EC 1.1.98.6). Catalysed by ribonucleoside-triphosphate reductase (formate): ESA_00260.
* Dihydrofolate <=> Folate. Dihydrofolate + NAD+ <=> Folate + NADH + H+ (R02235, EC 1.5.1.3). Catalysed by dihydrofolate reductase: ESA_03290.
* Folate <=> Tetrahydrofolate. Tetrahydrofolate + 2 NAD+ <=> Folate + 2 NADH + 2 H+ (R00937, EC 1.5.1.3). Catalysed by dihydrofolate reductase: ESA_03290.
* Tetrahydrofolate <=> 10-Formyltetrahydrofolate. 10-Formyltetrahydrofolate + H2O <=> Formate + Tetrahydrofolate (R00944, EC 3.5.1.10). Catalysed by formyltetrahydrofolate deformylase: ESA_01530.
* Tetrahydrofolate <=> 10-Formyltetrahydrofolate. L-Methionyl-tRNA + 10-Formyltetrahydrofolate <=> Tetrahydrofolate + N-Formylmethionyl-tRNA (R03940, EC 2.1.2.9). Catalysed by methionyl-tRNA formyltransferase: ESA_00038.
* Tetrahydrofolate <=> 5,10-Methenyltetrahydrofolate. 5'-Phosphoribosylglycinamide + 5,10-Methenyltetrahydrofolate + H2O <=> 5'-Phosphoribosyl-N-formylglycinamide + Tetrahydrofolate (R04326, EC 2.1.2.2). Catalysed by phosphoribosylglycinamide formyltransferase 1: ESA_00761.
* Folate <=> Tetrahydrofolate. Tetrahydrofolate + 2 NADP+ <=> Folate + 2 NADPH + 2 H+ (R00940, EC 1.5.1.3). Catalysed by dihydrofolate reductase: ESA_03290.
* Dihydrofolate <=> Folate. Dihydrofolate + NADP+ <=> Folate + NADPH + H+ (R02236, EC 1.5.1.3). Catalysed by dihydrofolate reductase: ESA_03290.
* Thiosulfate <=> Sulfite. Thiosulfate + Cyanide ion <=> Sulfite + Thiocyanate (R01931, EC 2.8.1.1). Catalysed by thiosulfate/3-mercaptopyruvate sulfurtransferase: ESA_00734; thiosulfate sulfurtransferase: ESA_04317.
* P1,P4-Bis(5'-adenosyl)tetraphosphate <=> ADP. P1,P4-Bis(5'-adenosyl)tetraphosphate + H2O <=> 2 ADP (R00125, EC 3.6.1.41). Catalysed by bis(5'-nucleosyl)-tetraphosphatase (symmetrical): ESA_03289.
* AMP <=> Adenine. AMP + H2O <=> Adenine + D-Ribose 5-phosphate (R00182, EC 3.2.2.4). Catalysed by AMP nucleosidase: ESA_01220; pyrimidine/purine-5'-nucleotide nucleosidase: ESA_00510.
* Adenosine <=> Adenine. Adenosine + Orthophosphate <=> Adenine + alpha-D-Ribose 1-phosphate (R01561, EC 2.4.2.1). Catalysed by purine-nucleoside phosphorylase: ESA_03367; purine-nucleoside/S-methyl-5'-thioadenosine phosphorylase / adenosine deaminase: ESA_00661; purine/pyrimidine-nucleoside phosphorylase: ESA_02910.
* AMP <=> Adenine. AMP + Diphosphate <=> Adenine + 5-Phospho-alpha-D-ribose 1-diphosphate (R00190, EC 2.4.2.7). Catalysed by adenine phosphoribosyltransferase: ESA_02801.
* ATP <=> AMP. ATP + H2O <=> AMP + Diphosphate (R00087, EC 3.6.1.9). Catalysed by nucleoside triphosphate diphosphatase: ESA_00520.
* ATP <=> 3',5'-Cyclic AMP. ATP <=> 3',5'-Cyclic AMP + Diphosphate (R00089, EC 4.6.1.1). Catalysed by adenylate cyclase, class 1: ESA_03752.
* 3',5'-Cyclic AMP <=> AMP. 3',5'-Cyclic AMP + H2O <=> AMP (R00191, EC 3.1.4.53). Catalysed by 3',5'-cyclic-AMP phosphodiesterase: ESA_00376, ESA_pESA3p05456.
* dATP <=> dADP. dATP + Pyruvate <=> dADP + Phosphoenolpyruvate (R01138, EC 2.7.1.40). Catalysed by pyruvate kinase: ESA_01387, ESA_02086.
* dADP <=> dAMP. ATP + dAMP <=> ADP + dADP (R01547, EC 2.7.4.3). Catalysed by adenylate kinase: ESA_02792.
* dAMP <=> Deoxyadenosine. dAMP + H2O <=> Deoxyadenosine + Orthophosphate (R02088, EC 3.1.3.5, 3.1.3.89). Catalysed by 5'-nucleotidase: ESA_02664; 5'/3'-nucleotidase: ESA_00547; 5'-deoxynucleotidase: ESA_00928; 5'-nucleotidase / UDP-sugar diphosphatase: ESA_02784.
* Deoxyadenosine <=> Deoxyinosine. Deoxyadenosine + H2O <=> Deoxyinosine + Ammonia (R02556, EC 3.5.4.4). Catalysed by adenosine deaminase: ESA_01980.
* Deoxyadenosine <=> Adenine. Deoxyadenosine + Orthophosphate <=> Adenine + 2-Deoxy-D-ribose 1-phosphate (R02557, EC 2.4.2.1). Catalysed by purine-nucleoside phosphorylase: ESA_03367.
* ATP <=> dATP. ATP + Formate <=> dATP + CO2 + H2O (R11634, EC 1.1.98.6). Catalysed by ribonucleoside-triphosphate reductase (formate): ESA_00260.
* Methanesulfonic acid <=> Sulfite. Methanesulfonic acid + Reduced FMN + Oxygen <=> FMN + Sulfite + H2O + Formaldehyde (R10206, EC 1.14.14.34, 1.14.14.5). Catalysed by FMN reductase: ESA_02403; alkanesulfonate monooxygenase: ESA_02405.
* Dimethyl sulfide <=> Dimethyl sulfoxide. Dimethyl sulfide + Menaquinone + H2O <=> Dimethyl sulfoxide + Menaquinol (R09501, EC 1.8.5.3). Catalysed by anaerobic dimethyl sulfoxide reductase subunit A: ESA_01746; anaerobic dimethyl sulfoxide reductase subunit B: ESA_01745.
* L-Methionine <=> L-Methionine S-oxide. L-Methionine + Thioredoxin disulfide + H2O <=> L-Methionine S-oxide + Thioredoxin (R02025, EC 1.8.4.14). Catalysed by L-methionine (R)-S-oxide reductase: ESA_01418.
* Cob(I)yrinate a,c diamide <=> Adenosyl cobyrinate a,c diamide. Cob(I)yrinate a,c diamide + ATP <=> Adenosyl cobyrinate a,c diamide + Triphosphate (R05220, EC 2.5.1.17). Catalysed by cob(I)alamin adenosyltransferase: ESA_01566.
* 1-(5'-Phosphoribosyl)-5-amino-4-imidazolecarboxamide <=> 5-Amino-4-imidazolecarboxyamide. 1-(5'-Phosphoribosyl)-5-amino-4-imidazolecarboxamide + Diphosphate <=> 5-Amino-4-imidazolecarboxyamide + 5-Phospho-alpha-D-ribose 1-diphosphate (R04378, EC 2.4.2.7). Catalysed by adenine phosphoribosyltransferase: ESA_02801.
* IMP <=> Inosine. ATP + Inosine <=> ADP + IMP (R01131, EC 2.7.1.73). Catalysed by inosine kinase: ESA_02787.
* Hypoxanthine <=> Deoxyinosine. Deoxyinosine + Orthophosphate <=> Hypoxanthine + 2-Deoxy-D-ribose 1-phosphate (R02748, EC 2.4.2.1). Catalysed by purine-nucleoside phosphorylase: ESA_03367.
* IMP <=> Hypoxanthine. IMP + Diphosphate <=> Hypoxanthine + 5-Phospho-alpha-D-ribose 1-diphosphate (R01132, EC 2.4.2.8). Catalysed by hypoxanthine phosphoribosyltransferase: ESA_03207.
* IMP <=> GMP. IMP + Ammonia + NADP+ <=> GMP + NADPH + H+ (R01134, EC 1.7.1.7). Catalysed by GMP reductase: ESA_03234.
* Dimethylallyl diphosphate <=> tRNA containing 6-isopentenyladenosine. Dimethylallyl diphosphate + tRNA adenine <=> Diphosphate + tRNA containing 6-isopentenyladenosine (R01122, EC 2.5.1.75). Catalysed by tRNA dimethylallyltransferase: ESA_00181.
* 3-Methyl-2-oxobutanoic acid <=> L-Valine. L-Valine + Pyruvate <=> 3-Methyl-2-oxobutanoic acid + L-Alanine (R01215, EC 2.6.1.66). Catalysed by valine--pyruvate aminotransferase: ESA_04155; alanine-synthesizing transaminase: ESA_00929.
* 2-Oxobutanoate <=> Propanoyl-CoA. 2-Oxobutanoate + CoA <=> Propanoyl-CoA + Formate (R06987, EC 2.3.1.54). Catalysed by formate C-acetyltransferase: ESA_02441.
* alpha-D-Glucose <=> D-Fructose (R00878, EC 5.3.1.5). Catalysed by xylose isomerase: ESA_04162.
* D-Fructose <=> D-Fructose 6-phosphate. ATP + D-Fructose <=> ADP + D-Fructose 6-phosphate (R00760, EC 2.7.1.4). Catalysed by fructokinase: ESA_02908, ESA_03525.
* D-Fructose 1-phosphate <=> Glycerone phosphate. D-Fructose 1-phosphate <=> Glycerone phosphate + D-Glyceraldehyde (R02568, EC 4.1.2.13). Catalysed by fructose-bisphosphate aldolase, class II: ESA_00410; fructose-bisphosphate aldolase, class I: ESA_01135.
* D-Fructose 1-phosphate <=> D-Fructose 1,6-bisphosphate. ATP + D-Fructose 1-phosphate <=> ADP + D-Fructose 1,6-bisphosphate (R13203, EC 2.7.1.56). Catalysed by 1-phosphofructokinase: ESA_01075.
* D-Mannose <=> D-Mannose 6-phosphate. Protein N(pi)-phospho-L-histidine + D-Mannose <=> Protein histidine + D-Mannose 6-phosphate (R02630, EC 2.7.1.191). Catalysed by mannose PTS system EIIAB component: ESA_01435; mannose PTS system EIIC component: ESA_01434; mannose PTS system EIID component: ESA_01433.
* D-Fructose <=> D-Fructose 1-phosphate. Protein N(pi)-phospho-L-histidine + D-Fructose <=> Protein histidine + D-Fructose 1-phosphate (R03232, EC 2.7.1.202). Catalysed by fructose PTS system EIIBC or EIIC component: ESA_01076, ESA_03303.
* alpha-D-Glucose <=> beta-D-Glucose (R01602, EC 5.1.3.3). Catalysed by aldose 1-epimerase: ESA_02589, ESA_04055.
* beta-D-Glucose <=> beta-D-Glucose 6-phosphate. ATP + beta-D-Glucose <=> ADP + beta-D-Glucose 6-phosphate (R01600, EC 2.7.1.2). Catalysed by glucokinase: ESA_00852.
* alpha-D-Glucose 6-phosphate <=> alpha-D-Glucose. Protein N(pi)-phospho-L-histidine + D-Glucose <=> Protein histidine + alpha-D-Glucose 6-phosphate (R02738, EC 2.7.1.199). Catalysed by sugar PTS system EIIA component: ESA_00828; glucose PTS system EIICB or EIICBA component: ESA_02243; maltose/glucose PTS system EIICB component: ESA_00528, ESA_00736, ESA_01978; glucose PTS system EIICBA or EIICB component: ESA_02758.
* CTP <=> CMP. CTP + H2O <=> CMP + Diphosphate (R00515, EC 3.6.1.65, 3.6.1.9, 3.6.1.-). Catalysed by nucleoside triphosphate diphosphatase: ESA_00520; nucleoside triphosphate pyrophosphatase: ESA_03635; (d)CTP diphosphatase: ESA_02159.
* CMP <=> Cytosine. CMP + H2O <=> Cytosine + D-Ribose 5-phosphate (R00510, EC 3.2.2.10). Catalysed by pyrimidine/purine-5'-nucleotide nucleosidase: ESA_00510.
* CMP <=> Cytidine. CMP + H2O <=> Cytidine + Orthophosphate (R00511, EC 3.1.3.5, 3.1.3.-). Catalysed by 5'-nucleotidase: ESA_02664; 5'/3'-nucleotidase: ESA_00547; pyrimidine 5'-nucleotidase: ESA_03378; 5'-nucleotidase / UDP-sugar diphosphatase: ESA_02784.
* Cytidine <=> Uridine. Cytidine + H2O <=> Uridine + Ammonia (R01878, EC 3.5.4.5). Catalysed by cytidine deaminase: ESA_01092.
* Uridine <=> Uracil. Uridine + H2O <=> Uracil + D-Ribose (R01080, EC 3.2.2.3, 3.2.2.8). Catalysed by non-specific riboncleoside hydrolase: ESA_03308.
* Uracil <=> Cytosine. Cytosine + H2O <=> Uracil + Ammonia (R00974, EC 3.5.4.1). Catalysed by cytosine/creatinine deaminase: ESA_03405.
* Cytidine <=> Cytosine. Cytidine + H2O <=> Cytosine + D-Ribose (R02137, EC 3.2.2.8). Catalysed by non-specific riboncleoside hydrolase: ESA_03308.
* Cytidine <=> Cytosine. Cytidine + Orthophosphate <=> Cytosine + alpha-D-Ribose 1-phosphate (R02296, EC 2.4.2.2). Catalysed by purine/pyrimidine-nucleoside phosphorylase: ESA_02910.
* CMP <=> Cytidine. ATP + Cytidine <=> ADP + CMP (R00513, EC 2.7.1.48). Catalysed by uridine kinase: ESA_01152.
* CMP <=> Cytidine. UTP + Cytidine <=> UDP + CMP (R00516). Catalysed by uridine kinase: ESA_01152.
* CMP <=> Cytidine. GTP + Cytidine <=> GDP + CMP (R00517, EC 2.7.1.48). Catalysed by uridine kinase: ESA_01152.
* CMP <=> Cytidine. dATP + Cytidine <=> dADP + CMP (R01548). Catalysed by uridine kinase: ESA_01152.
* CMP <=> Cytidine. dGTP + Cytidine <=> dGDP + CMP (R02091). Catalysed by uridine kinase: ESA_01152.
* CMP <=> Cytidine. dCTP + Cytidine <=> dCDP + CMP (R02371). Catalysed by uridine kinase: ESA_01152.
* CMP <=> Cytidine. dUTP + Cytidine <=> dUDP + CMP (R02372). Catalysed by uridine kinase: ESA_01152.
* CDP <=> CMP. ATP + CMP <=> ADP + CDP (R00512, EC 2.7.4.25). Catalysed by CMP/dCMP kinase: ESA_02435.
* dCTP <=> dCMP. dCTP + H2O <=> dCMP + Diphosphate (R01668, EC 3.6.1.65). Catalysed by (d)CTP diphosphatase: ESA_02159.
* dCTP <=> dUTP. dCTP + H2O <=> dUTP + Ammonia (R02325, EC 3.5.4.13). Catalysed by dCTP deaminase: ESA_01153.
* dUDP <=> dUMP. ATP + dUMP <=> ADP + dUDP (R02098, EC 2.7.4.9). Catalysed by dTMP kinase: ESA_02246.
* dUTP <=> UTP. UTP + Formate <=> dUTP + CO2 + H2O (R11635, EC 1.1.98.6). Catalysed by ribonucleoside-triphosphate reductase (formate): ESA_00260.
* CTP <=> dCTP. CTP + Formate <=> dCTP + CO2 + H2O (R11636, EC 1.1.98.6). Catalysed by ribonucleoside-triphosphate reductase (formate): ESA_00260.
* L-Serine <=> D-Serine (R00589, EC 5.1.1.10). Catalysed by amino-acid racemase: ESA_00461.
* L-Serine <=> Dehydroalanine. L-Serine <=> Dehydroalanine + H2O (R00590, EC 4.3.1.17). Catalysed by L-serine dehydratase: ESA_00507, ESA_01439.
* L-Serine <=> L-Cysteine. L-Serine + Hydrogen sulfide <=> L-Cysteine + H2O (R00891, EC 4.2.1.22). Catalysed by cystathionine beta-synthase: ESA_02767.
* L-Serine <=> 5,10-Methylenetetrahydromethanopterin. L-Serine + 5,6,7,8-Tetrahydromethanopterin <=> 5,10-Methylenetetrahydromethanopterin + Glycine + H2O (R09099, EC 2.1.2.1). Catalysed by glycine hydroxymethyltransferase: ESA_00711.
* Chitobiose <=> N-Acetyl-D-glucosamine. Chitobiose + H2O <=> 2 N-Acetyl-D-glucosamine (R00022, EC 3.2.1.52). Catalysed by beta-N-acetylhexosaminidase: ESA_02237; hexosaminidase: ESA_02655.
* Uroporphyrinogen I <=> Coproporphyrinogen I. Uroporphyrinogen I <=> Coproporphyrinogen I + 4 CO2 (R04972, EC 4.1.1.37). Catalysed by uroporphyrinogen decarboxylase: ESA_03676.
* Heme <=> Heme O. Heme + H2O + trans,trans-Farnesyl diphosphate <=> Heme O + Diphosphate (R07411, EC 2.5.1.141). Catalysed by heme o synthase: ESA_02874.
* Hydroxyproline <=> L-1-Pyrroline-3-hydroxy-5-carboxylate. Hydroxyproline + NAD+ <=> L-1-Pyrroline-3-hydroxy-5-carboxylate + NADH + H+ (R03291, EC 1.5.1.2). Catalysed by pyrroline-5-carboxylate reductase: ESA_02919.
* Hydroxyproline <=> L-1-Pyrroline-3-hydroxy-5-carboxylate. Hydroxyproline + NADP+ <=> L-1-Pyrroline-3-hydroxy-5-carboxylate + NADPH + H+ (R03293, EC 1.5.1.2). Catalysed by pyrroline-5-carboxylate reductase: ESA_02919.
* alpha-D-Ribose 1-phosphate <=> D-Ribose 5-phosphate (R01057, EC 5.4.2.2, 5.4.2.7). Catalysed by phosphoglucomutase: ESA_02648; phosphopentomutase: ESA_03368.
* UMP <=> UTP. UTP + H2O <=> UMP + Diphosphate (R00662, EC 3.6.1.9, 3.6.1.-). Catalysed by nucleoside triphosphate diphosphatase: ESA_00520; nucleoside triphosphate pyrophosphatase: ESA_03635; UTP pyrophosphatase: ESA_03496.
* UMP <=> Uridine. UMP + H2O <=> Uridine + Orthophosphate (R00963, EC 3.1.3.5, 3.1.3.-). Catalysed by 5'-nucleotidase: ESA_02664; 5'/3'-nucleotidase: ESA_00547; pyrimidine 5'-nucleotidase: ESA_03378; 5'-nucleotidase / UDP-sugar diphosphatase: ESA_02784.
* UMP <=> Uracil. UMP + Diphosphate <=> Uracil + 5-Phospho-alpha-D-ribose 1-diphosphate (R00966, EC 2.4.2.9). Catalysed by uracil phosphoribosyltransferase: ESA_00763.
* UMP <=> Uridine. UTP + Uridine <=> UDP + UMP (R00967). Catalysed by uridine kinase: ESA_01152.
* UMP <=> Uridine. GTP + Uridine <=> GDP + UMP (R00968, EC 2.7.1.48). Catalysed by uridine kinase: ESA_01152.
* UMP <=> Uridine. ITP + Uridine <=> IDP + UMP (R00970). Catalysed by uridine kinase: ESA_01152.
* UMP <=> Uridine. dGTP + Uridine <=> dGDP + UMP (R01880). Catalysed by uridine kinase: ESA_01152.
* UMP <=> Uridine. dTTP + Uridine <=> dTDP + UMP (R02097). Catalysed by uridine kinase: ESA_01152.
* UMP <=> Uridine. dCTP + Uridine <=> dCDP + UMP (R02327). Catalysed by uridine kinase: ESA_01152.
* UMP <=> Uridine. dUTP + Uridine <=> dUDP + UMP (R02332). Catalysed by uridine kinase: ESA_01152.
* UMP <=> Uracil. UMP + H2O <=> Uracil + D-Ribose 5-phosphate (R12955, EC 3.2.2.10). Catalysed by pyrimidine/purine-5'-nucleotide nucleosidase: ESA_00510.
* Riboflavin <=> FMN. FMN + H2O <=> Riboflavin + Orthophosphate (R00548, EC 3.1.3.102, 3.1.3.2). Catalysed by 4-phytase / acid phosphatase: ESA_02095; FMN hydrolase / 5-amino-6-(5-phospho-D-ribitylamino)uracil phosphatase: ESA_02495; FMN hydrolase / 5-amino-6-(5-phospho-D-ribitylamino)uracil phosphatase: ESA_03746.
* Thiamin diphosphate <=> Thiamin monophosphate. Thiamin diphosphate + H2O <=> Thiamin monophosphate + Orthophosphate (R00615, EC 3.6.1.-). Catalysed by ribosome biogenesis GTPase / thiamine phosphate phosphatase: ESA_00170.
* Thiamin diphosphate <=> Thiamin triphosphate. Thiamin diphosphate + ADP <=> Thiamin triphosphate + AMP (R11319, EC 2.7.4.3). Catalysed by adenylate kinase: ESA_02792.
* Inositol 1-phosphate <=> myo-Inositol. Inositol 1-phosphate + H2O <=> myo-Inositol + Orthophosphate (R01185, EC 3.1.3.25). Catalysed by myo-inositol-1(or 4)-monophosphatase: ESA_00718.
* Menaquinone <=> Menaquinol. Menaquinone + H+ + NADH <=> Menaquinol + NAD+ (R02964, EC 1.6.5.2). Catalysed by NAD(P)H dehydrogenase (quinone): ESA_01483; NAD(P)H dehydrogenase (quinone): ESA_02370; NAD(P)H dehydrogenase (quinone): ESA_00217.
* 2-Polyprenyl-6-methoxyphenol <=> 2-Polyprenyl-6-methoxy-1,4-benzoquinone. 2-Polyprenyl-6-methoxyphenol + Oxygen <=> 2-Polyprenyl-6-methoxy-1,4-benzoquinone + H2O (R08773, EC 1.14.13.-). Catalysed by 2-octaprenyl-6-methoxyphenol hydroxylase: ESA_00421.
* 2-Polyprenyl-6-methoxy-1,4-benzoquinone <=> 2-Polyprenyl-3-methyl-6-methoxy-1,4-benzoquinone. 2-Polyprenyl-6-methoxy-1,4-benzoquinone + S-Adenosyl-L-methionine <=> 2-Polyprenyl-3-methyl-6-methoxy-1,4-benzoquinone + S-Adenosyl-L-homocysteine (R08774). Catalysed by demethylmenaquinone methyltransferase / 2-methoxy-6-polyprenyl-1,4-benzoquinol methylase: ESA_03727.
* 2-Polyprenyl-3-methyl-6-methoxy-1,4-benzoquinone <=> 2-Polyprenyl-3-methyl-5-hydroxy-6-methoxy-1,4-benzoquinone. 2-Polyprenyl-3-methyl-6-methoxy-1,4-benzoquinone + Reduced acceptor + Oxygen <=> 2-Polyprenyl-3-methyl-5-hydroxy-6-methoxy-1,4-benzoquinone + Acceptor + H2O (R08775, EC 1.14.13.-). Catalysed by 3-demethoxyubiquinol 3-hydroxylase: ESA_02674.
* Links Ubiquinol and Ubiquinone. 2 Ubiquinol + Oxygen + 4 H+ <=> 2 Ubiquinone + 2 H2O + 4 H+ (R11325, EC 7.1.1.7). Catalysed by cytochrome bd ubiquinol oxidase subunit I: ESA_01935, ESA_02614, ESA_02947; cytochrome bd ubiquinol oxidase subunit II: ESA_01936, ESA_02613, ESA_02948.
* Links Ubiquinol and Ubiquinone. 2 Ubiquinol + Oxygen + 8 H+ <=> 2 Ubiquinone + 2 H2O + 8 H+ (R11335, EC 7.1.1.3). Catalysed by cytochrome o ubiquinol oxidase subunit II: ESA_02870; cytochrome o ubiquinol oxidase subunit I: ESA_02871.
* L-Homocysteine <=> L-Methionine. S-Methyl-L-methionine + L-Homocysteine <=> 2 L-Methionine (R11063, EC 2.1.1.10). Catalysed by homocysteine S-methyltransferase: ESA_02943.
* meso-2,6-Diaminoheptanedioate <=> UDP-N-acetylmuramoyl-L-alanyl-gamma-D-glutamyl-meso-2,6-diaminopimelate. ATP + UDP-N-acetylmuramoyl-L-alanyl-D-glutamate + meso-2,6-Diaminoheptanedioate <=> ADP + Orthophosphate + UDP-N-acetylmuramoyl-L-alanyl-gamma-D-glutamyl-meso-2,6-diaminopimelate (R02788, EC 6.3.2.13). Catalysed by UDP-N-acetylmuramoyl-L-alanyl-D-glutamate--2,6-diaminopimelate ligase: ESA_03253.
* UDP-N-acetylmuramoyl-L-alanyl-gamma-D-glutamyl-meso-2,6-diaminopimelate <=> UDP-N-acetylmuramoyl-L-alanyl-D-glutamyl-6-carboxy-L-lysyl-D-alanyl-D-alanine. ATP + UDP-N-acetylmuramoyl-L-alanyl-gamma-D-glutamyl-meso-2,6-diaminopimelate + D-Alanyl-D-alanine <=> ADP + Orthophosphate + UDP-N-acetylmuramoyl-L-alanyl-D-glutamyl-6-carboxy-L-lysyl-D-alanyl-D-alanine (R04617, EC 6.3.2.10). Catalysed by UDP-N-acetylmuramoyl-tripeptide--D-alanyl-D-alanine ligase: ESA_03252.
* UDP-N-acetylmuramoyl-L-alanyl-D-glutamyl-6-carboxy-L-lysyl-D-alanyl-D-alanine <=> Undecaprenyl-diphospho-N-acetylmuramoyl-L-alanyl-D-glutamyl-meso-2,6-diaminopimeloyl-D-alanyl-D-alanine. UDP-N-acetylmuramoyl-L-alanyl-D-glutamyl-6-carboxy-L-lysyl-D-alanyl-D-alanine + di-trans,poly-cis-Undecaprenyl phosphate <=> UMP + Undecaprenyl-diphospho-N-acetylmuramoyl-L-alanyl-D-glutamyl-meso-2,6-diaminopimeloyl-D-alanyl-D-alanine (R05630, EC 2.7.8.13). Catalysed by phospho-N-acetylmuramoyl-pentapeptide-transferase: ESA_03251.
* Undecaprenyl-diphospho-N-acetylmuramoyl-L-alanyl-D-glutamyl-meso-2,6-diaminopimeloyl-D-alanyl-D-alanine <=> Undecaprenyl-diphospho-N-acetylmuramoyl-(N-acetylglucosamine)-L-alanyl-D-glutamyl-meso-2,6-diaminopimeloyl-D-alanyl-D-alanine. Undecaprenyl-diphospho-N-acetylmuramoyl-L-alanyl-D-glutamyl-meso-2,6-diaminopimeloyl-D-alanyl-D-alanine + UDP-N-acetyl-alpha-D-glucosamine <=> Undecaprenyl-diphospho-N-acetylmuramoyl-(N-acetylglucosamine)-L-alanyl-D-glutamyl-meso-2,6-diaminopimeloyl-D-alanyl-D-alanine + UDP (R05032, EC 2.4.1.227). Catalysed by UDP-N-acetylglucosamine--N-acetylmuramyl-(pentapeptide) pyrophosphoryl-undecaprenol N-acetylglucosamine transferase: ESA_03248.
* UDP-glucose <=> D-Glucose 1-phosphate. UDP-glucose + H2O <=> UMP + D-Glucose 1-phosphate (R00287, EC 3.6.1.9). Catalysed by nucleoside triphosphate diphosphatase: ESA_00520.
* Sucrose <=> D-Glucose + D-Fructose. Sucrose + H2O <=> D-Fructose + D-Glucose (R00801, EC 3.2.1.20, 3.2.1.26). Catalysed by alpha-glucosidase: ESA_02513, ESA_02709, ESA_02901; beta-fructofuranosidase: ESA_03528.
* alpha,alpha-Trehalose <=> D-Glucose. alpha,alpha-Trehalose + H2O <=> 2 D-Glucose (R00010, EC 3.2.1.28). Catalysed by alpha,alpha-trehalase: ESA_01479, ESA_01826.
* UDP-glucose <=> alpha,alpha'-Trehalose 6-phosphate. UDP-glucose + alpha-D-Glucose 6-phosphate <=> UDP + alpha,alpha'-Trehalose 6-phosphate (R02737, EC 2.4.1.15). Catalysed by trehalose 6-phosphate synthase: ESA_01335.
* alpha,alpha'-Trehalose 6-phosphate <=> D-Glucose. H2O + alpha,alpha'-Trehalose 6-phosphate <=> D-Glucose + D-Glucose 6-phosphate (R00837, EC 3.2.1.122, 3.2.1.93). Catalysed by trehalose-6-phosphate hydrolase: ESA_00263; maltose-6'-phosphate glucosidase: ESA_00735, ESA_03956.
* alpha,alpha'-Trehalose 6-phosphate <=> alpha,alpha-Trehalose. alpha,alpha'-Trehalose 6-phosphate + H2O <=> alpha,alpha-Trehalose + Orthophosphate (R02778, EC 3.1.3.12). Catalysed by trehalose 6-phosphate phosphatase: ESA_01334.
* UDP-glucose <=> Cellulose. UDP-glucose + Cellulose <=> UDP + Cellulose (R02889, EC 2.4.1.12). Catalysed by cellulose synthase (UDP-forming): ESA_04204.
* Cellobiose <=> D-Glucose. Cellobiose + H2O <=> 2 D-Glucose (R00306, EC 3.2.1.21). Catalysed by beta-glucosidase: ESA_01107.
* Cellodextrin <=> Cellobiose. Cellodextrin + (n-2) H2O <=> (n-2) D-Glucose + Cellobiose (R02887, EC 3.2.1.21). Catalysed by beta-glucosidase: ESA_01107.
* beta-D-Glucoside <=> D-Glucose. beta-D-Glucoside + H2O <=> D-Glucose + ROH (R03527, EC 3.2.1.21). Catalysed by beta-glucosidase: ESA_01107.
* L-Xylulose <=> L-Xylulose 1-phosphate. ATP + L-Xylulose <=> ADP + L-Xylulose 1-phosphate (R01902, EC 2.7.1.5). Catalysed by rhamnulokinase: ESA_03847.
* L-Xylulose 1-phosphate <=> Glycolaldehyde. L-Xylulose 1-phosphate <=> Glycerone phosphate + Glycolaldehyde (R01785, EC 4.1.2.19). Catalysed by rhamnulose-1-phosphate aldolase: ESA_03850.
* L-Arabinose <=> L-Ribulose (R01761, EC 5.3.1.4). Catalysed by L-arabinose isomerase: ESA_03277.
* O-Succinyl-L-homoserine <=> 2-Oxobutanoate. O-Succinyl-L-homoserine + H2O <=> 2-Oxobutanoate + Succinate + Ammonia (R00999, EC 2.5.1.48). Catalysed by cystathionine gamma-synthase: ESA_03822.
* O-Succinyl-L-homoserine <=> L-Homocysteine. O-Succinyl-L-homoserine + Hydrogen sulfide <=> L-Homocysteine + Succinate (R01288, EC 2.5.1.48). Catalysed by cystathionine gamma-synthase: ESA_03822.
* Indolepyruvate <=> Indole-3-acetaldehyde. Indolepyruvate <=> Indole-3-acetaldehyde + CO2 (R01974, EC 4.1.1.74). Catalysed by indolepyruvate decarboxylase: ESA_00851.
* 3-Hydroxyanthranilate <=> Cinnavalininate. 2 3-Hydroxyanthranilate + 4 Oxygen <=> Cinnavalininate + 2 Superoxide + 2 Hydrogen peroxide + 2 H+ (R02670, EC 1.11.1.21, 1.11.1.6). Catalysed by catalase: ESA_02146; catalase-peroxidase: ESA_00379.
